KBase model GCF_000196175.1: Thiamine metabolism
Organism: Bdellovibrio bacteriovorus HD100
4 reactions and 1 gene.
The model file names no subsystems; reactions are grouped by the subsystem or pathway that their identifiers have in BiGG, VMH, KEGG or MetaCyc, so a group may be only a fragment of its pathway.

1. 1-Deoxy-D-xylulose-5-phosphate pyruvate-lyase (carboxylating) (rxn03909_c0), EC 2.2.1.7
   Pyruvate + H+ + Glyceraldehyde3-phosphate => CO2 + 1-deoxy-D-xylulose5-phosphate  (cytosol)
   KEGG R05636

2. ATP:4-amino-2-methyl-5-phosphomethylpyrimidine phosphotransferase (rxn03108_c0), EC 2.7.4.7
   ATP + H+ + 4-Amino-5-phosphomethyl-2-methylpyrimidine => ADP + 4-Amino-2-methyl-5-diphosphomethylpyrimidine  (cytosol)
   KEGG R04509

3. 2-methyl-4-amino-5-hydroxymethylpyrimidine-diphosphate:4-methyl-5-(2-phosphoethyl)-thiazole 2-methyl-4-aminopyridine-5-methenyltransferase (rxn02305_c0), EC 2.5.1.3
   4-Methyl-5--2-phosphoethyl-thiazole + 4-Amino-2-methyl-5-diphosphomethylpyrimidine => PPi + Thiamine phosphate  (cytosol)
   KEGG R03223

4. ATP:thiamin-phosphate phosphotransferase (rxn00438_c0), EC 2.7.4.16
   ATP + H+ + Thiamine phosphate <=> ADP + TPP  (cytosol)
   Genes: thiL
   KEGG R00617